Metabolic pathways - Myxocyprinus asiaticus (Chinese sucker) (part 11 of 14)
KEGG pathway masi01100
Organism: Myxocyprinus asiaticus (Chinese sucker) (Eukaryotes > Animals > Fishes > Cypriniformes)
Derived from the reference map by orthology, which does not show that the pathway is active here.

Further reactions
  Sphinganine <=> Sphinganine 1-phosphate. Sphinganine 1-phosphate + H2O <=> Sphinganine + Orthophosphate (R06520, EC 3.1.3.4). Catalysed by phospholipid phosphatase: 127410396, 127415931, plpp1b, plpp1a, 127433479, 127438576, 127439311, 127440687, 127440860, 127442160, 127450652, 127451647; sphingosine-1-phosphate phosphatase 1: sgpp1a (127409801), 127411654, 127414070, 127416415; sphingosine-1-phosphate phosphotase 2: 127422234, 127429900.
  Phytosphingosine <=> Phytoceramide. Phytoceramide + H2O <=> Fatty acid + Phytosphingosine (R06528, EC 3.5.1.23). Catalysed by acid ceramidase: asah1a, asah1b; neutral ceramidase: 127422881, asah2.
  N-Acylsphingosine <=> Ceramide 1-phosphate. ATP + N-Acylsphingosine <=> ADP + Ceramide 1-phosphate (R01495, EC 2.7.1.138). Catalysed by ceramide kinase: 127419606, 127435336, cerk (127437001).
  N-Acylsphingosine <=> Sphingosine. Acyl-CoA + Sphingosine <=> CoA + N-Acylsphingosine (R01496, EC 2.3.1.291, 2.3.1.297, 2.3.1.298, 2.3.1.299). Catalysed by sphingoid base N-stearoyltransferase: 127438505, 127439233; sphingoid base N-palmitoyltransferase: 127438108, cers5, cers6, 127448416; very-long-chain ceramide synthase: 127421081, cers2a, cers4a, 127440428, cers4b, 127452640, 127454406; very-long-chain ceramide synthase / ultra-long-chain ceramide synthase: cers3b.
  Sphingosine <=> Psychosine. UDP-alpha-D-galactose + Sphingosine <=> UDP + Psychosine (R01928, EC 2.4.1.47). Catalysed by ceramide galactosyltransferase: 127444375, 127444494.
  Sphingosine <=> Sphingosine 1-phosphate. Sphingosine 1-phosphate + H2O <=> Sphingosine + Orthophosphate (R06521, EC 3.1.3.4). Catalysed by phospholipid phosphatase: 127410396, 127415931, plpp1b, plpp1a, 127433479, 127438576, 127439311, 127440687, 127440860, 127442160, 127450652, 127451647; sphingosine-1-phosphate phosphatase 1: sgpp1a, 127411654, 127414070, 127416415; sphingosine-1-phosphate phosphotase 2: 127422234, 127429900.
  Sphingosine <=> Psychosine. Psychosine + H2O <=> D-Galactose + Sphingosine (R13179, EC 3.2.1.46). Catalysed by galactosylceramidase: galca (127415807), galcb (127454776).
  N-Acylsphingosine <=> Glucosylceramide. Glucosylceramide + H2O <=> D-Glucose + N-Acylsphingosine (R01498, EC 3.2.1.45). Catalysed by glucosylceramidase: gba1 (127452779); non-lysosomal glucosylceramidase: 127454979.
  N-Acylsphingosine <=> Sphingomyelin. Sphingomyelin + H2O <=> N-Acylsphingosine + Choline phosphate (R02541, EC 3.1.4.12). Catalysed by sphingomyelin phosphodiesterase: 127433265; sphingomyelin phosphodiesterase 2: 127419284, 127419724, 127445652, 127448962; sphingomyelin phosphodiesterase 3: 127436143, 127437204, 127453132, smpd5 (127453647); sphingomyelin phosphodiesterase 4: 127428872, 127430637; ectonucleotide pyrophosphatase/phosphodiesterase family member 7: zgc:153896 (127415621), 127422984, 127423215, 127426904, 127451475, 127456717.
  N-Acylsphingosine <=> Galactosylceramide. Galactosylceramide + H2O <=> D-Galactose + N-Acylsphingosine (R03617, EC 3.2.1.46). Catalysed by galactosylceramidase: galca, galcb.
  Galactosylceramide <=> GM4. Galactosylceramide + N-Acetylneuraminate <=> GM4 + H2O (R04018, EC 3.2.1.18). Catalysed by sialidase-1: 127425262, 127425263; sialidase-2/3/4: 127428719, neu3.2 (127430628).
  Galactosylceramide <=> Sulfatide. Sulfatide + H2O <=> Galactosylceramide + Sulfate (R04856, EC 3.1.6.8). Catalysed by arylsulfatase A: arsa (127456270).
  N-Acylsphingosine <=> Ceramide 1-phosphate. Ceramide 1-phosphate + H2O <=> N-Acylsphingosine + Orthophosphate (R06522, EC 3.1.3.4). Catalysed by phospholipid phosphatase: 127410396, 127415931, plpp1b, plpp1a, 127433479, 127438576, 127439311, 127440687, 127440860, 127442160, 127450652, 127451647; sphingosine-1-phosphate phosphatase 1: sgpp1a, 127411654, 127414070, 127416415; sphingosine-1-phosphate phosphotase 2: 127422234, 127429900.
  N-Acylsphingosine <=> Sphingomyelin. N-Acylsphingosine + Phosphatidylcholine <=> Sphingomyelin + 1,2-Diacyl-sn-glycerol (R08969, EC 2.7.8.27). Catalysed by sphingomyelin synthase / ceramide phosphoethanolamine synthase / phosphatidylethanolamine phospholipase C: sgms1a (127411166), 127422885, sgms1b (127426747), sgms2a (127444096), 127445106, 127455598.
  S-(Hydroxymethyl)glutathione <=> S-Formylglutathione. S-(Hydroxymethyl)glutathione + NAD+ <=> S-Formylglutathione + NADH + H+ (R06983, EC 1.1.1.284). Catalysed by S-(hydroxymethyl)glutathione dehydrogenase / alcohol dehydrogenase: 127412141, adh5, 127414274, 127417641, zgc:77938, 127417783.
  S-Formylglutathione <=> Formate. S-Formylglutathione + H2O <=> Formate + Glutathione (R00527, EC 3.1.2.12). Catalysed by S-formylglutathione hydrolase: esd (127447466).
  (GlcNAc)2 (Man)5 (Asn)1 <=> (GlcNAc)3 (Man)5 (Asn)1. UDP-N-acetyl-D-glucosamine + G00012 <=> UDP + G00013 (R05983, EC 2.4.1.101). Catalysed by alpha-1,3-mannosyl-glycoprotein beta-1,2-N-acetylglucosaminyltransferase: 127420974, 127422332, mgat1b (127425462), 127430176.
  (GalNAc)2 (GlcA)1 (S)2 <=> DWA-2. G12336 + H2O <=> DWA-2 + N-Acetylgalactosamine 4-sulfate (R07825, EC 3.2.1.35). Catalysed by hyaluronoglucosaminidase: hyal3, si:dkey-72l14.3, 127424236, 127436344, 127437743, 127437745, 127437746, 127437747, 127438344, 127439263, hyal2a, 127448960, 127448961.
  Molybdoenzyme molybdenum cofactor <=> Thio-molybdenum cofactor. Molybdoenzyme molybdenum cofactor + L-Cysteine + Reduced acceptor + H+ <=> Thio-molybdenum cofactor + L-Alanine + H2O + Acceptor (R11583, EC 2.8.1.9). Catalysed by molybdenum cofactor sulfurtransferase: mocos (127413835).
  Dopamine <=> 3,4-Dihydroxyphenylacetaldehyde. Dopamine + H2O + Oxygen <=> 3,4-Dihydroxyphenylacetaldehyde + Ammonia + Hydrogen peroxide (R04300, EC 1.4.3.21, 1.4.3.4). Catalysed by monoamine oxidase: si:ch211-127i16.2, maoa, 127447684; primary-amine oxidase: 127450781, 127451949.
  Dopamine <=> 3-Methoxytyramine. S-Adenosyl-L-methionine + Dopamine <=> S-Adenosyl-L-homocysteine + 3-Methoxytyramine (R04301, EC 2.1.1.6). Catalysed by catechol O-methyltransferase: 127413376, comta (127415055), 127421838, 127426232, 127428012, tomt (127430077).
  3-Methoxytyramine <=> 3-Methoxy-4-hydroxyphenylacetaldehyde. 3-Methoxytyramine + H2O + Oxygen <=> 3-Methoxy-4-hydroxyphenylacetaldehyde + Hydrogen peroxide + Ammonia (R04890, EC 1.4.3.4). Catalysed by monoamine oxidase: si:ch211-127i16.2, maoa, 127447684.
  3-Methoxy-4-hydroxyphenylacetaldehyde <=> Homovanillate. 3-Methoxy-4-hydroxyphenylacetaldehyde + NAD+ + H2O <=> Homovanillate + NADH + H+ (R04888, EC 1.2.1.5). Catalysed by aldehyde dehydrogenase (NAD(P)+): 127417034, aldh3b4, aldh3b1.
  Homovanillate <=> 3,4-Dihydroxyphenylacetate. S-Adenosyl-L-methionine + 3,4-Dihydroxyphenylacetate <=> S-Adenosyl-L-homocysteine + Homovanillate (R03304, EC 2.1.1.6). Catalysed by catechol O-methyltransferase: 127413376, comta, 127421838, 127426232, 127428012, tomt.
  3-Methoxy-4-hydroxyphenylacetaldehyde <=> Homovanillate. 3-Methoxy-4-hydroxyphenylacetaldehyde + NADP+ + H2O <=> Homovanillate + NADPH + H+ (R04889, EC 1.2.1.5). Catalysed by aldehyde dehydrogenase (NAD(P)+): 127417034, aldh3b4, aldh3b1.
  gamma-L-Glutamyl-L-cysteine <=> 5-Oxoproline + L-Cysteine (R02743, EC 4.3.2.9). Catalysed by gamma-glutamylcyclotransferase: ggcta (127425250), 127453208, 127453673.
  5-Oxoproline <=> L-Glutamate. ATP + 5-Oxoproline + 2 H2O <=> ADP + Orthophosphate + L-Glutamate (R00251, EC 3.5.2.9). Catalysed by 5-oxoprolinase (ATP-hydrolysing): oplah (127422904).
  Propanoate <=> Propanoyl-CoA. ATP + Propanoate + CoA <=> AMP + Diphosphate + Propanoyl-CoA (R00925, EC 6.2.1.1, 6.2.1.17). Catalysed by acetyl-CoA synthetase: 127410651, 127419103, acss2, 127440674, acss2l, 127455284; propionyl-CoA synthetase: acss3 (127436786).
  D-Tagatose 6-phosphate <=> D-Tagatose 1,6-bisphosphate. D-Tagatose 6-phosphate + ATP <=> D-Tagatose 1,6-bisphosphate + ADP (R03236, EC 2.7.1.11). Catalysed by 6-phosphofructokinase 1: 127419250, 127420600, 127426477, 127428188, 127432023, 127434190, 127441101, 127442064, pfkmb, 127446919, pfkla, 127448880.
  D-Tagatose 6-phosphate <=> D-Tagatose 1,6-bisphosphate. CTP + D-Tagatose 6-phosphate <=> CDP + D-Tagatose 1,6-bisphosphate (R03237, EC 2.7.1.11). Catalysed by 6-phosphofructokinase 1: 127419250, 127420600, 127426477, 127428188, 127432023, 127434190, 127441101, 127442064, pfkmb, 127446919, pfkla, 127448880.
  D-Tagatose 6-phosphate <=> D-Tagatose 1,6-bisphosphate. UTP + D-Tagatose 6-phosphate <=> UDP + D-Tagatose 1,6-bisphosphate (R03238, EC 2.7.1.11). Catalysed by 6-phosphofructokinase 1: 127419250, 127420600, 127426477, 127428188, 127432023, 127434190, 127441101, 127442064, pfkmb, 127446919, pfkla, 127448880.
  D-Tagatose 6-phosphate <=> D-Tagatose 1,6-bisphosphate. ITP + D-Tagatose 6-phosphate <=> IDP + D-Tagatose 1,6-bisphosphate (R03239, EC 2.7.1.11). Catalysed by 6-phosphofructokinase 1: 127419250, 127420600, 127426477, 127428188, 127432023, 127434190, 127441101, 127442064, pfkmb, 127446919, pfkla, 127448880.
  D-myo-Inositol 1,4,5-trisphosphate <=> 1D-myo-Inositol 1,4-bisphosphate. D-myo-Inositol 1,4,5-trisphosphate + H2O <=> 1D-myo-Inositol 1,4-bisphosphate + Orthophosphate (R03394, EC 3.1.3.56). Catalysed by inositol polyphosphate 5-phosphatase INPP5A: 127411960, 127414381, 127414692, 127424312; inositol polyphosphate 5-phosphatase INPP5J/K: 127420415, 127422082, 127430108, 127432740, inpp5kb, 127433198, 127433554, 127437236.
  1D-myo-Inositol 1,4-bisphosphate <=> myo-Inositol 4-phosphate. 1D-myo-Inositol 1,4-bisphosphate + H2O <=> myo-Inositol 4-phosphate + Orthophosphate (R03393, EC 3.1.3.57). Catalysed by inositol polyphosphate 1-phosphatase: inpp1.
  myo-Inositol 4-phosphate <=> myo-Inositol. myo-Inositol 4-phosphate + H2O <=> myo-Inositol + Orthophosphate (R01186, EC 3.1.3.25). Catalysed by myo-inositol-1(or 4)-monophosphatase: 127431514, 127434745, impa1, 127442376.
  D-myo-Inositol 1,4,5-trisphosphate <=> 1D-myo-Inositol 1,3,4,5-tetrakisphosphate. 1D-myo-Inositol 1,3,4,5-tetrakisphosphate + H2O <=> D-myo-Inositol 1,4,5-trisphosphate + Orthophosphate (R03434, EC 3.1.3.62). Catalysed by multiple inositol-polyphosphate phosphatase / 2,3-bisphosphoglycerate 3-phosphatase: minpp1a, minpp1b.
  1D-myo-Inositol 1,3,4,5-tetrakisphosphate <=> 1D-myo-Inositol 1,3,4-trisphosphate. ATP + 1D-myo-Inositol 1,3,4-trisphosphate <=> ADP + 1D-myo-Inositol 1,3,4,5-tetrakisphosphate (R03428, EC 2.7.1.159). Catalysed by inositol-1,3,4-trisphosphate 5/6-kinase / inositol-tetrakisphosphate 1-kinase: 127410297, 127411334, 127416482, itpk1b.
  D-myo-Inositol 1,4,5-trisphosphate <=> 1D-myo-Inositol 1,4,5,6-tetrakisphosphate. ATP + D-myo-Inositol 1,4,5-trisphosphate <=> ADP + 1D-myo-Inositol 1,4,5,6-tetrakisphosphate (R05800, EC 2.7.1.151). Catalysed by inositol-polyphosphate multikinase: 127411873, 127414416, 127423372, 127426752.
  1D-myo-Inositol 1,4,5,6-tetrakisphosphate <=> 1D-myo-Inositol 1,3,4,5,6-pentakisphosphate. ATP + 1D-myo-Inositol 1,4,5,6-tetrakisphosphate <=> ADP + 1D-myo-Inositol 1,3,4,5,6-pentakisphosphate (R05801, EC 2.7.1.151). Catalysed by inositol-polyphosphate multikinase: 127411873, 127414416, 127423372, 127426752.
  Putrescine <=> 4-Aminobutyraldehyde. Putrescine + Oxygen + H2O <=> 4-Aminobutyraldehyde + Ammonia + Hydrogen peroxide (R01151, EC 1.4.3.22). Catalysed by diamine oxidase: 127431507, 127434807.
  4-Aminobutyraldehyde <=> 4-Aminobutanoate. 4-Aminobutyraldehyde + NADP+ + H2O <=> 4-Aminobutanoate + NADPH + H+ (R01986, EC 1.2.1.3). Catalysed by aldehyde dehydrogenase (NAD+): aldh3a2a, 127429187, aldh3a1, 127431038, aldh2.2, 127449938, aldh16a1; aldehyde dehydrogenase family 9 member A1: 127414608, 127424099, 127441089, aldh9a1b; aldehyde dehydrogenase family 7 member A1: aldh7a1.
  4-Aminobutyraldehyde <=> 4-Aminobutanoate. 4-Aminobutyraldehyde + NAD+ + H2O <=> 4-Aminobutanoate + NADH + H+ (R02549, EC 1.2.1.3). Catalysed by aldehyde dehydrogenase (NAD+): aldh3a2a, 127429187, aldh3a1, 127431038, aldh2.2, 127449938, aldh16a1; aldehyde dehydrogenase family 9 member A1: 127414608, 127424099, 127441089, aldh9a1b; aldehyde dehydrogenase family 7 member A1: aldh7a1.
  N-Methylputrescine <=> 1-Methylpyrrolinium. N-Methylputrescine + Oxygen + H+ <=> 1-Methylpyrrolinium + Hydrogen peroxide + Ammonia (R04027, EC 1.4.3.21). Catalysed by primary-amine oxidase: 127450781, 127451949.
  Putrescine <=> N-Acetylputrescine. Acetyl-CoA + Putrescine <=> CoA + N-Acetylputrescine (R01154, EC 2.3.1.57). Catalysed by diamine N-acetyltransferase: 127423728, 127423736, 127432095, sat2b (127434162), 127434774, 127440054, 127440055, 127446848.
  Spermidine <=> Spermine. S-Adenosylmethioninamine + Spermidine <=> 5'-Methylthioadenosine + Spermine (R02869, EC 2.5.1.22). Catalysed by spermine synthase: sms (127428474), 127431325.
  5-Hydroxy-L-tryptophan <=> 5-Hydroxy-N-formylkynurenine. 5-Hydroxy-L-tryptophan + Oxygen <=> 5-Hydroxy-N-formylkynurenine (R02702, EC 1.13.11.52). Catalysed by indoleamine 2,3-dioxygenase: 127415469.
  5-Hydroxy-N-formylkynurenine <=> 5-Hydroxykynurenine. 5-Hydroxy-N-formylkynurenine + H2O <=> 5-Hydroxykynurenine + Formate (R04911, EC 3.5.1.9). Catalysed by arylformamidase: afmid.
  L-Noradrenaline <=> 3,4-Dihydroxymandelaldehyde. L-Noradrenaline + H2O + Oxygen <=> 3,4-Dihydroxymandelaldehyde + Ammonia + Hydrogen peroxide (R02532, EC 1.4.3.4). Catalysed by monoamine oxidase: si:ch211-127i16.2, maoa, 127447684.
  3,4-Dihydroxymandelaldehyde <=> L-Adrenaline. L-Adrenaline + H2O + Oxygen <=> 3,4-Dihydroxymandelaldehyde + Methylamine + Hydrogen peroxide (R02919, EC 1.4.3.4). Catalysed by monoamine oxidase: si:ch211-127i16.2, maoa, 127447684.
  L-Adrenaline <=> L-Metanephrine. S-Adenosyl-L-methionine + L-Adrenaline <=> S-Adenosyl-L-homocysteine + L-Metanephrine (R02920, EC 2.1.1.6). Catalysed by catechol O-methyltransferase: 127413376, comta, 127421838, 127426232, 127428012, tomt.
  L-Metanephrine <=> 3-Methoxy-4-hydroxyphenylglycolaldehyde. L-Metanephrine + H2O + Oxygen <=> 3-Methoxy-4-hydroxyphenylglycolaldehyde + Hydrogen peroxide + Methylamine (R04894, EC 1.4.3.4). Catalysed by monoamine oxidase: si:ch211-127i16.2, maoa, 127447684.
  3-Methoxy-4-hydroxyphenylglycolaldehyde <=> 3-Methoxy-4-hydroxymandelate. 3-Methoxy-4-hydroxyphenylglycolaldehyde + NAD+ + H2O <=> 3-Methoxy-4-hydroxymandelate + NADH + H+ (R04891, EC 1.2.1.5). Catalysed by aldehyde dehydrogenase (NAD(P)+): 127417034, aldh3b4, aldh3b1.
  3-Methoxy-4-hydroxyphenylglycolaldehyde <=> 3-Methoxy-4-hydroxymandelate. 3-Methoxy-4-hydroxyphenylglycolaldehyde + NADP+ + H2O <=> 3-Methoxy-4-hydroxymandelate + NADPH + H+ (R04892, EC 1.2.1.5). Catalysed by aldehyde dehydrogenase (NAD(P)+): 127417034, aldh3b4, aldh3b1.
  3,4-Dihydroxymandelaldehyde <=> 3,4-Dihydroxyphenylethyleneglycol. 3,4-Dihydroxyphenylethyleneglycol + NAD+ <=> 3,4-Dihydroxymandelaldehyde + NADH + H+ (R04880, EC 1.1.1.1). Catalysed by S-(hydroxymethyl)glutathione dehydrogenase / alcohol dehydrogenase: 127412141, adh5, 127414274, 127417641, zgc:77938, 127417783.
  3,4-Dihydroxyphenylethyleneglycol <=> 3-Methoxy-4-hydroxyphenylethyleneglycol. S-Adenosyl-L-methionine + 3,4-Dihydroxyphenylethyleneglycol <=> S-Adenosyl-L-homocysteine + 3-Methoxy-4-hydroxyphenylethyleneglycol (R04881, EC 2.1.1.6). Catalysed by catechol O-methyltransferase: 127413376, comta, 127421838, 127426232, 127428012, tomt.
  3,4-Dihydroxymandelaldehyde <=> 3,4-Dihydroxymandelate. 3,4-Dihydroxymandelaldehyde + NAD+ + H2O <=> 3,4-Dihydroxymandelate + NADH + H+ (R04882, EC 1.2.1.5). Catalysed by aldehyde dehydrogenase (NAD(P)+): 127417034, aldh3b4, aldh3b1.
  3,4-Dihydroxymandelate <=> 3-Methoxy-4-hydroxymandelate. S-Adenosyl-L-methionine + 3,4-Dihydroxymandelate <=> S-Adenosyl-L-homocysteine + 3-Methoxy-4-hydroxymandelate (R04887, EC 2.1.1.6). Catalysed by catechol O-methyltransferase: 127413376, comta, 127421838, 127426232, 127428012, tomt.
  3,4-Dihydroxymandelaldehyde <=> 3,4-Dihydroxymandelate. 3,4-Dihydroxymandelaldehyde + NADP+ + H2O <=> 3,4-Dihydroxymandelate + NADPH + H+ (R04883, EC 1.2.1.5). Catalysed by aldehyde dehydrogenase (NAD(P)+): 127417034, aldh3b4, aldh3b1.
  L-Noradrenaline <=> L-Normetanephrine. S-Adenosyl-L-methionine + L-Noradrenaline <=> S-Adenosyl-L-homocysteine + L-Normetanephrine (R02534, EC 2.1.1.6). Catalysed by catechol O-methyltransferase: 127413376, comta, 127421838, 127426232, 127428012, tomt.
  L-Normetanephrine <=> 3-Methoxy-4-hydroxyphenylglycolaldehyde. L-Normetanephrine + H2O + Oxygen <=> 3-Methoxy-4-hydroxyphenylglycolaldehyde + Ammonia + Hydrogen peroxide (R04893, EC 1.4.3.4). Catalysed by monoamine oxidase: si:ch211-127i16.2, maoa, 127447684.
  L-Glutamate 5-semialdehyde <=> L-Glutamate. L-Glutamate 5-semialdehyde + NAD+ + H2O <=> L-Glutamate + NADH + H+ (R00245, EC 1.2.1.88). Catalysed by 1-pyrroline-5-carboxylate dehydrogenase: aldh4a1, 127428001.
  3'-Phosphoadenylyl sulfate <=> Adenylyl sulfate. 3'-Phosphoadenylyl sulfate + H2O <=> Adenylyl sulfate + Orthophosphate (R00508, EC 3.1.3.7). Catalysed by 3'(2'), 5'-bisphosphate nucleotidase: 127410223, 127416250; Golgi-resident PAP phosphatase: 127441253, bpnt2 (127442805).
  D-Galactose <=> Galactitol. D-Galactose + NADH + H+ <=> Galactitol + NAD+ (R01093, EC 1.1.1.21). Catalysed by aldehyde reductase: 127434852, 127436921.
  D-Galactose <=> Galactitol. D-Galactose + NADPH + H+ <=> Galactitol + NADP+ (R01095, EC 1.1.1.21). Catalysed by aldehyde reductase: 127434852, 127436921.
  UDP-alpha-D-galactose <=> Lactose. UDP-alpha-D-galactose + D-Glucose <=> UDP + Lactose (R00503, EC 2.4.1.22). Catalysed by beta-1,4-galactosyltransferase 1: b4galt1l, 127417611, 127443998, b4galt1; beta-1,4-galactosyltransferase 2: b4galt2, 127442145.
  Lactose <=> alpha-D-Glucose + D-Galactose. Lactose + H2O <=> alpha-D-Glucose + D-Galactose (R01678, EC 3.2.1.108, 3.2.1.23). Catalysed by lactase-phlorizin hydrolase: 127447370; beta-galactosidase: glb1.
  Raffinose <=> Sucrose. Raffinose + H2O <=> D-Galactose + Sucrose (R01103, EC 3.2.1.22). Catalysed by alpha-galactosidase: gla (127412979).
  Melibiose <=> D-Glucose. Melibiose + H2O <=> D-Galactose + D-Glucose (R01101, EC 3.2.1.22). Catalysed by alpha-galactosidase: gla.
  D-Gal alpha 1->6D-Gal alpha 1->6D-Glucose <=> D-Galactose. D-Gal alpha 1->6D-Gal alpha 1->6D-Glucose + H2O <=> D-Galactose + Melibiose (R05549, EC 3.2.1.22). Catalysed by alpha-galactosidase: gla.
  Raffinose <=> Stachyose. Stachyose + H2O <=> Raffinose + D-Galactose (R03634, EC 3.2.1.22). Catalysed by alpha-galactosidase: gla.
  1-Alkyl-2-acylglycerol <=> 1-Alkyl-2-acylglycerophosphoethanolamine. CDP-ethanolamine + 1-Alkyl-2-acylglycerol <=> CMP + 1-Alkyl-2-acylglycerophosphoethanolamine (R06364, EC 2.7.8.1). Catalysed by ethanolaminephosphotransferase: selenoi; choline/ethanolamine phosphotransferase: 127415159, 127423711, 127438392, 127439143.
  sn-Glycerol 3-phosphate <=> Glycerone phosphate. sn-Glycerol 3-phosphate + NAD+ <=> Glycerone phosphate + NADH + H+ (R00842, EC 1.1.1.8). Catalysed by glycerol-3-phosphate dehydrogenase (NAD+): gpd1a (127414628), gpd1c (127421229), 127424088, 127425108, gpd1b (127439019), 127452510, 127454490.
  sn-Glycerol 3-phosphate <=> Glycerol. ATP + Glycerol <=> ADP + sn-Glycerol 3-phosphate (R00847, EC 2.7.1.30). Catalysed by glycerol kinase: gk (127443700).
  sn-Glycerol 3-phosphate <=> Glycerone phosphate. sn-Glycerol 3-phosphate + FAD <=> Glycerone phosphate + FADH2 (R00848, EC 1.1.5.3). Catalysed by glycerol-3-phosphate dehydrogenase: 127445835, 127449672.
  Acylglycerone phosphate <=> O-Alkylglycerone phosphate. Acylglycerone phosphate + Long-chain alcohol <=> O-Alkylglycerone phosphate + Long-chain acid anion (R04311, EC 2.5.1.26). Catalysed by alkyldihydroxyacetonephosphate synthase: 127447415, 127448346.
  1-Alkyl-2-acetyl-sn-glycerol <=> 2-Acetyl-1-alkyl-sn-glycero-3-phosphocholine. CDP-choline + 1-Alkyl-2-acetyl-sn-glycerol <=> CMP + 2-Acetyl-1-alkyl-sn-glycero-3-phosphocholine (R04321, EC 2.7.8.2). Catalysed by diacylglycerol cholinephosphotransferase: 127435140, 127436884; choline/ethanolamine phosphotransferase: 127415159, 127423711, 127438392, 127439143.
  2-Acetyl-1-alkyl-sn-glycero-3-phosphocholine <=> 1-Organyl-2-lyso-sn-glycero-3-phosphocholine. Acetyl-CoA + 1-Organyl-2-lyso-sn-glycero-3-phosphocholine <=> CoA + 2-Acetyl-1-alkyl-sn-glycero-3-phosphocholine (R03437, EC 2.3.1.67). Catalysed by lysophosphatidylcholine acyltransferase / lyso-PAF acetyltransferase: lpcat2 (127416008), 127421492, 127425463, 127448486, 127452628, 127454389; lysophospholipid acyltransferase: 127410576, 127447786.
  1-Organyl-2-lyso-sn-glycero-3-phosphocholine <=> 1-Radyl-2-acyl-sn-glycero-3-phosphocholine. Acyl-CoA + 1-Organyl-2-lyso-sn-glycero-3-phosphocholine <=> CoA + 1-Radyl-2-acyl-sn-glycero-3-phosphocholine (R03438, EC 2.3.1.23). Catalysed by lysophosphatidylcholine acyltransferase / lyso-PAF acetyltransferase: lpcat2, 127421492, 127425463, 127448486, 127452628, 127454389.
  1-Organyl-2-lyso-sn-glycero-3-phosphocholine <=> 1-Radyl-2-acyl-sn-glycero-3-phosphocholine. 1-Radyl-2-acyl-sn-glycero-3-phosphocholine + H2O <=> 1-Organyl-2-lyso-sn-glycero-3-phosphocholine + Carboxylate (R07387, EC 3.1.1.4). Catalysed by secretory phospholipase A2: pla2g12b, 127413943, 127422072, pla2g1b, pla2g12a, 127429692, 127432792, pla2g3, 127434025, 127450619, pla2g10; phospholipase B1, membrane-associated: 127410080, 127411554, si:dkey-177p2.18, plb1; cytosolic phospholipase A2: 127410837, 127440557, 127441984, pla2g4f.2, pla2g4ab; calcium-independent phospholipase A2: 127438355, pla2g6; HRAS-like suppressor 3: 127412626, 127418411, 127418412.
  2-Acetyl-1-alkyl-sn-glycero-3-phosphocholine <=> 1-Organyl-2-lyso-sn-glycero-3-phosphocholine. 2-Acetyl-1-alkyl-sn-glycero-3-phosphocholine + H2O <=> 1-Organyl-2-lyso-sn-glycero-3-phosphocholine + Acetate (R04452, EC 3.1.1.47). Catalysed by platelet-activating factor acetylhydrolase: 127409772, 127415720; platelet-activating factor acetylhydrolase IB subunit alpha: 127422034, 127428904, 127430281, 127430723; platelet-activating factor acetylhydrolase IB subunit beta/gamma: 127421841, pafah1b2 (127429888), 127435153, 127452758, 127453970.
  1,2-Diacyl-sn-glycerol <=> Phosphatidate. ATP + 1,2-Diacyl-sn-glycerol <=> ADP + Phosphatidate (R02240, EC 2.7.1.107). Catalysed by diacylglycerol kinase (ATP): 127413415, 127416662, 127417595, 127418667, 127420447, 127422580, 127429919, 127434820, 127435992, 127436753, 127437582, 127440018, 127440773, 127445750, dgkh (127447034), 127447091, 127448307, 127448554, dgke (127449013), si:dkey-172j4.3 (127455137).
  N-Acetyl-D-glucosamine 6-phosphate <=> D-Glucosamine 6-phosphate. N-Acetyl-D-glucosamine 6-phosphate + H2O <=> D-Glucosamine 6-phosphate + Acetate (R02059, EC 3.5.1.25). Catalysed by N-acetylglucosamine-6-phosphate deacetylase: 127450252, amdhd2 (127451845).
  cis-4-Hydroxy-D-proline <=> 1-Pyrroline-4-hydroxy-2-carboxylate. cis-4-Hydroxy-D-proline + Oxygen <=> 1-Pyrroline-4-hydroxy-2-carboxylate + Hydrogen peroxide (R04221, EC 1.4.3.3). Catalysed by D-amino-acid oxidase: dao.2.
  3-(Methylthio)propanoate <=> 1,2-Dihydroxy-5-(methylthio)pent-1-en-3-one. 1,2-Dihydroxy-5-(methylthio)pent-1-en-3-one + Oxygen <=> 3-(Methylthio)propanoate + Formate + CO (R07363, EC 1.13.11.53). Catalysed by 1,2-dihydroxy-3-keto-5-methylthiopentene dioxygenase: adi1.
  Ethylene oxide <=> Ethylene glycol. Ethylene oxide + H2O <=> Ethylene glycol (R05842, EC 3.3.2.10). Catalysed by soluble epoxide hydrolase / lipid-phosphate phosphatase: ephx2 (127455325).
  Phytic acid <=> 1-Diphosinositol pentakisphosphate. ATP + Phytic acid <=> ADP + 1-Diphosinositol pentakisphosphate (R05799, EC 2.7.4.24). Catalysed by inositol-hexakisphosphate/diphosphoinositol-pentakisphosphate 1-kinase: 127414473, ppip5k2 (127432326), ppip5k1b (127435787), 127437180, 127447184.
  1-Diphosinositol pentakisphosphate <=> 1D-myo-Inositol 1,5-bis(diphosphate) 2,3,4,6-tetrakisphosphate. ATP + 1-Diphosinositol pentakisphosphate <=> ADP + 1D-myo-Inositol 1,5-bis(diphosphate) 2,3,4,6-tetrakisphosphate (R10548, EC 2.7.4.21). Catalysed by inositol-hexakisphosphate 5-kinase: 127438272, 127438705, 127446146, 127446559, 127448641, 127449141.
  Phytic acid <=> 5-PP-InsP5. ATP + Phytic acid <=> ADP + 5-PP-InsP5 (R09087, EC 2.7.4.21). Catalysed by inositol-hexakisphosphate 5-kinase: 127438272, 127438705, 127446146, 127446559, 127448641, 127449141.
  5-PP-InsP5 <=> 1D-myo-Inositol 1,5-bis(diphosphate) 2,3,4,6-tetrakisphosphate. ATP + 5-PP-InsP5 <=> ADP + 1D-myo-Inositol 1,5-bis(diphosphate) 2,3,4,6-tetrakisphosphate (R08964, EC 2.7.4.24). Catalysed by inositol-hexakisphosphate/diphosphoinositol-pentakisphosphate 1-kinase: 127414473, ppip5k2, ppip5k1b, 127437180, 127447184.
  Calcidiol <=> Secalciferol. Calcidiol + 2 Reduced adrenal ferredoxin + 2 H+ + Oxygen <=> Secalciferol + 2 Oxidized adrenal ferredoxin + H2O (R09516, EC 1.14.15.16). Catalysed by vitamin D3 24-hydroxylase: cyp24a1 (127446014), 127449569.
  Calcitriol <=> Calcitetrol. Calcitriol + 2 Reduced adrenal ferredoxin + 2 H+ + Oxygen <=> Calcitetrol + 2 Oxidized adrenal ferredoxin + H2O (R09515, EC 1.14.15.16). Catalysed by vitamin D3 24-hydroxylase: cyp24a1, 127449569.
  1-Acylglycerol <=> 1-Acyl-sn-glycerol 3-phosphate. ATP + 1-Acylglycerol <=> ADP + 1-Acyl-sn-glycerol 3-phosphate (R02757, EC 2.7.1.94). Catalysed by acylglycerol kinase: agk (127416689), 127455667.
  1-Acylglycerol <=> 1,2-Diacyl-sn-glycerol. Acyl-CoA + 1-Acylglycerol <=> CoA + 1,2-Diacyl-sn-glycerol (R03755, EC 2.3.1.22). Catalysed by 2-acylglycerol O-acyltransferase 2: 127419333, mogat3a (127419836), 127432913, mogat2 (127434003).
  1-Acylglycerol <=> 1,2-Diacyl-sn-glycerol. 2,3-Dehydroacyl-CoA + 1-Acylglycerol <=> CoA + 1,2-Diacyl-sn-glycerol (R03756, EC 2.3.1.22). Catalysed by 2-acylglycerol O-acyltransferase 2: 127419333, mogat3a, 127432913, mogat2.
  Lactosylceramide <=> Globotriaosylceramide. H2O + Globotriaosylceramide <=> D-Galactose + Lactosylceramide (R05961, EC 3.2.1.22). Catalysed by alpha-galactosidase: gla.
  Globotriaosylceramide <=> Globoside. H2O + Globoside <=> N-Acetyl-D-galactosamine + Globotriaosylceramide (R05963, EC 3.2.1.52). Catalysed by hexosaminidase: 127419100, 127435567, 127437672, 127440128.
  Galactosylgloboside <=> Monosialylgalactosylgloboside. CMP-N-acetylneuraminate + Galactosylgloboside <=> CMP + Monosialylgalactosylgloboside (R05967, EC 2.4.3.2). Catalysed by beta-galactoside alpha-2,3-sialyltransferase (sialyltransferase 4A): 127420738; beta-galactoside alpha-2,3-sialyltransferase (sialyltransferase 4B): 127417411, 127456423.
  Monosialylgalactosylgloboside <=> V3(NeuAc)2-Gb5Cer. Monosialylgalactosylgloboside + CMP-N-acetylneuraminate <=> V3(NeuAc)2-Gb5Cer + CMP (R13175, EC 2.4.3.8). Catalysed by alpha-N-acetylneuraminate alpha-2,8-sialyltransferase (sialyltransferase 8A): 127435346, 127436847.
  GM3 <=> GM2. UDP-N-acetyl-D-galactosamine + GM3 <=> UDP + GM2 (R05939, EC 2.4.1.92). Catalysed by (N-Acetylneuraminyl)-galactosylglucosylceramide N-acetylgalactosaminyltransferase: 127420175, 127446676, 127448647.
  GM2 <=> GM1. UDP-D-galactose + GM2 <=> UDP + GM1 (R05941, EC 2.4.1.62). Catalysed by ganglioside galactosyltransferase: b3galt4 (127424212).
  GM1 <=> GD1a. CMP-N-acetylneuraminate + GM1 <=> CMP + GD1a (R05942, EC 2.4.3.2). Catalysed by beta-galactoside alpha-2,3-sialyltransferase (sialyltransferase 4A): 127420738; beta-galactoside alpha-2,3-sialyltransferase (sialyltransferase 4B): 127417411, 127456423.
  GM2 <=> GM1. GM1 + H2O <=> GM2 + D-Galactose (R06010, EC 3.2.1.23). Catalysed by beta-galactosidase: glb1.
  GM3 <=> GM2. GM2 + H2O <=> GM3 + N-Acetyl-D-galactosamine (R06004, EC 3.2.1.52). Catalysed by hexosaminidase: 127419100, 127435567, 127437672, 127440128.
  GD3 <=> GD2. UDP-N-acetyl-D-galactosamine + GD3 <=> UDP + GD2 (R05946, EC 2.4.1.92). Catalysed by (N-Acetylneuraminyl)-galactosylglucosylceramide N-acetylgalactosaminyltransferase: 127420175, 127446676, 127448647.
  GD2 <=> GD1b. UDP-D-galactose + GD2 <=> UDP + GD1b (R05948, EC 2.4.1.62). Catalysed by ganglioside galactosyltransferase: b3galt4.
  GD1b <=> GT1b. CMP-N-acetylneuraminate + GD1b <=> CMP + GT1b (R05949, EC 2.4.3.2). Catalysed by beta-galactoside alpha-2,3-sialyltransferase (sialyltransferase 4A): 127420738; beta-galactoside alpha-2,3-sialyltransferase (sialyltransferase 4B): 127417411, 127456423.
  GT3 <=> GT2. UDP-N-acetyl-D-galactosamine + GT3 <=> UDP + GT2 (R05952, EC 2.4.1.92). Catalysed by (N-Acetylneuraminyl)-galactosylglucosylceramide N-acetylgalactosaminyltransferase: 127420175, 127446676, 127448647.
  GT2 <=> GT1c. UDP-D-galactose + GT2 <=> UDP + GT1c (R05953, EC 2.4.1.62). Catalysed by ganglioside galactosyltransferase: b3galt4.
  Choline phosphate <=> Choline. Choline phosphate + H2O <=> Choline + Orthophosphate (R06871, EC 3.1.3.75). Catalysed by phosphoethanolamine/phosphocholine phosphatase: 127427141, 127450896, 127452359.
  Phosphatidylethanolamine <=> Phosphatidate. Phosphatidylethanolamine + H2O <=> Ethanolamine + Phosphatidate (R02051, EC 3.1.4.4). Catalysed by phospholipase D1/2: 127429462, 127431609, 127434487, 127435235, 127441517, 127442286, 127447167; phospholipase D3/4: 127410711, 127416605, 127456182.
  Phosphatidylethanolamine <=> Phosphatidylserine. Phosphatidylethanolamine + L-Serine <=> Phosphatidylserine + Ethanolamine (R07376, EC 2.7.8.29). Catalysed by phosphatidylserine synthase 2: 127436094, ptdss2 (127437692).
